AGORA2 Staphylococcus aureus M1092: Pentose and glucuronate interconversions
Organism: Staphylococcus aureus M1092
3 reactions and 3 genes.

- L-arabinitol + Nicotinamide adenine dinucleotide phosphate <-> L-arabinose + proton + Nicotinamide adenine dinucleotide phosphate - reduced in the cytosol. L-arabinitol:NADP oxidoreductase (EC 1.1.1.21), encoded by U5M_RS16000 or U5M_RS10705. MetaNetX MNXR757.
- L-Ribulose 5-phosphate <-> L-Xylulose 5-phosphate in the cytosol. L-ribulose-5-phosphate 3-epimerase (EC 5.1.3.22, 5.-.-.-), encoded by 1158466.3.1824_38.peg. MetaNetX MNXR5347.
- Water + 2 Nicotinamide adenine dinucleotide + UDPglucose <-> 3 proton + 2 Nicotinamide adenine dinucleotide - reduced + UDP-D-glucuronate in the cytosol. UDPglucoseNAD+ oxidoreductase (EC 1.1.1.22), no gene assigned. MetaNetX MNXR70030.